SRR9219898.asm1 (Gibbons-Lab/2021_microbiome_course_data): Fatty Acid Metabolism
Organism: an organism or community that the file does not name
141 reactions and 19 genes.
The model file names no subsystems; reactions are grouped by the subsystem or pathway that their identifiers have in BiGG, VMH, KEGG or MetaCyc, so a group may be only a fragment of its pathway.

- 3-Hydroxypentoyl-CoA + NADP+ => 3 Oxopentanoyl CoA + H+ + NADPH in the cytosol. 3R 3 Hydroxypentanoyl CoA reductase, encoded by k141_149_30.
- 3 Oxopentanoyl CoA + CoA => Acetyl-CoA + Propanoyl-CoA in the cytosol. 3 Oxopentanoyl CoA thiolase, encoded by k141_149_29.
- Acetyl-CoA + 8 H+ + 3 Malonyl CoA + 6 NADPH => 3 CO2 + 4 CoA + 2 H2O + 6 NADP+ + Octanoate (n-C8:0) in the cytosol. Fatty acid synthase  n C80   lumped reaction (EC 2.3.1.85), encoded by k141_13_20 and k141_32_9. MetaNetX MNXR99416.
- 3 H+ + Malonyl CoA + 2 NADPH + Octanoate (n-C8:0) => CO2 + CoA + Decanoate (n-C10:0) + H2O + 2 NADP+ in the cytosol. Fatty acid synthase  n C100 (EC 2.3.1.85), encoded by k141_13_20 and k141_32_9. MetaNetX MNXR99382.
- Decanoate (n-C10:0) + 3 H+ + Malonyl CoA + 2 NADPH => CO2 + CoA + Dodecanoate (n-C12:0) + H2O + 2 NADP+ in the cytosol. Fatty acid synthase  n C120 (EC 2.3.1.85), encoded by k141_13_20 and k141_32_9. MetaNetX MNXR99386.
- Dodecanoate (n-C12:0) + 3 H+ + Malonyl CoA + 2 NADPH => CO2 + CoA + H2O + 2 NADP+ + Tetradecanoate (n-C14:0) in the cytosol. Fatty acid synthase  n C140 (EC 2.3.1.85), encoded by k141_59_117 or (k141_13_20 and k141_32_9). MetaNetX MNXR99390.
- ATP + 7 CoA + 6 FAD + 6 H2O + 6 NAD+ + Tetradecanoate (n-C14:0) => 7 Acetyl-CoA + AMP + 6 FADH2 + 6 H+ + 6 NADH + Diphosphate in the cytosol. Fatty acid oxidation (tetradecanoate), encoded by k141_211_1 and k141_211_3 and k141_45_71. MetaNetX MNXR99245.
- 3 H+ + Malonyl CoA + 2 NADPH + Tetradecanoate (n-C14:0) => CO2 + CoA + H2O + Hexadecanoate (n-C16:0) + 2 NADP+ in the cytosol. Fatty acid synthase  n C160 (EC 2.3.1.85), encoded by k141_13_20 and k141_32_9. MetaNetX MNXR99396.
- ATP + 8 CoA + 7 FAD + 7 H2O + Hexadecanoate (n-C16:0) + 7 NAD+ => 8 Acetyl-CoA + AMP + 7 FADH2 + 7 H+ + 7 NADH + Diphosphate in the cytosol. Fatty acid oxidation (n-C16:0), encoded by k141_211_1 and k141_211_3 and k141_45_71. MetaNetX MNXR99257.
- 3 H+ + Hexadecanoate (n-C16:0) + Malonyl CoA + 2 NADPH => CO2 + CoA + H2O + 2 NADP+ + Octadecanoate (n-C18:0) in the cytosol. Fatty acid synthase  n C180 (EC 2.3.1.85), encoded by k141_13_20 and k141_32_9. MetaNetX MNXR99402.
- ATP + 9 CoA + 8 FAD + 8 H2O + 8 NAD+ + Octadecanoate (n-C18:0) => 9 Acetyl-CoA + AMP + 8 FADH2 + 8 H+ + 8 NADH + Diphosphate in the cytosol. Fatty acid oxidation (octadecanoate), encoded by k141_211_1 and k141_211_3 and k141_45_71. MetaNetX MNXR99259.
- 4 H+ + Hexadecanoate (n-C16:0) + Malonyl CoA + 3 NADPH + O2 => CO2 + CoA + 3 H2O + 3 NADP+ + Octadecenoate (n-C18:1) in the cytosol. Fatty acid synthase  n C181, encoded by k141_13_20 and k141_32_9. MetaNetX MNXR99406.
- ATP + 9 CoA + 7 FAD + 8 H2O + 8 NAD+ + Octadecenoate (n-C18:1) => 9 Acetyl-CoA + AMP + 7 FADH2 + 8 H+ + 8 NADH + Diphosphate in the cytosol. FAO10, encoded by k141_211_1 and k141_211_3 and k141_45_71. MetaNetX MNXR99246.
- 4 H+ + Malonyl CoA + 3 NADPH + O2 + Tetradecanoate (n-C14:0) => CO2 + CoA + 3 H2O + Hexadecenoate (n-C16:1) + 3 NADP+ in the cytosol. Fatty acid synthase  n C161, encoded by k141_13_20 and k141_32_9. MetaNetX MNXR99400.
- ATP + 8 CoA + 6 FAD + 7 H2O + Hexadecenoate (n-C16:1) + 7 NAD+ => 8 Acetyl-CoA + AMP + 6 FADH2 + 7 H+ + 7 NADH + Diphosphate in the cytosol. FAO11, encoded by k141_211_1 and k141_211_3 and k141_45_71. MetaNetX MNXR99247.
- ATP + CoA + Dodecanoate (n-C12:0) => AMP + Dodecanoyl-CoA (n-C12:0CoA) + Diphosphate in the cytosol. Long-Chain-Fatty-Acid Coenzyme A Ligase, encoded by k141_13_17 or k141_143_25 or k141_45_87 or k141_63_158.
- FAD + Octadecenoyl-CoA (n-C18:1CoA) <=> FADH2 + Trans cis octadeca 2 9 dienoyl CoA in the cytosol. Acyl CoA dehydrogenase  acyl CoA dehydrogenase  oleicyl CoA   C181d9, encoded by k141_141_61.
- S 3 hydroxy 9Z octadecenyl CoA <=> H2O + Trans cis octadeca 2 9 dienoyl CoA in the cytosol. 3 hydroxyacyl CoA dehydratase  3 hydroxy  9Z  octadecenyl CoA, encoded by k141_149_30 or k141_211_5.
- 3 hydroxy 11Z octadecenyl CoA <=> H2O + Trans cis octadeca 2 11 dienoyl CoA in the cytosol. 3 hydroxyacyl CoA dehydratase  3 hydroxy  11Z  octadecenyl CoA, encoded by k141_149_30 or k141_211_5.
- FAD + Vaccenyl coenzyme A <=> FADH2 + Trans cis octadeca 2 11 dienoyl CoA in the cytosol. Acyl CoA dehydrogenase  vaccenyl CoA, encoded by k141_141_61.
- S 3 hydroxy 9Z hexadecenyl CoA <=> H2O + (E)-hexadec-2-enoyl-CoA in the cytosol. 3 hydroxyacyl CoA dehydratase  3 hydroxy  9Z  hexadecenyl CoA, encoded by k141_149_30 or k141_211_5.
- FAD + Hexadecenoyl-CoA (n-C16:1CoA) <=> FADH2 + (E)-hexadec-2-enoyl-CoA in the cytosol. Acyl CoA dehydrogenase  cis hexadec 9 enoyl CoA, encoded by k141_141_61.
- S 3 hydroxy 7Z tetradecenyl CoA <=> H2O + Trans cis tetradeca 2 7 dienoyl CoA in the cytosol. 3 hydroxyacyl CoA dehydratase  3 hydroxy  7Z  tetradecenyl CoA, encoded by k141_149_30 or k141_211_5.
- FAD + Tetradecenoyl-CoA (n-C14:1CoA) <=> FADH2 + Trans cis tetradeca 2 7 dienoyl CoA in the cytosol. Acyl CoA dehydrogenase  cis tetradec 7 enoyl CoA, encoded by k141_141_61.
- S 3 hydroxy 5Z dodedecenyl CoA <=> Trans cis dodedeca 2 5 dienoyl CoA + H2O in the cytosol. 3 hydroxyacyl CoA dehydratase  3 hydroxy  5Z  dodedecenyl CoA, encoded by k141_149_30 or k141_211_5.
- Cis dodedec 5 enoyl CoA + FAD + H+ <=> Trans cis dodedeca 2 5 dienoyl CoA + FADH2 in the cytosol. Acyl CoA dehydrogenase  cis dodedec 5 enoyl CoA  C121d5, encoded by k141_141_61.
- S 3 hydroxy 7Z hexadecenyl CoA <=> H2O + Trans cis hexadeca 2 7 dienoyl CoA in the cytosol. 3 hydroxyacyl CoA dehydratase  3 hydroxy  7Z  hexadecenyl CoA, encoded by k141_149_30 or k141_211_5.
- FAD + Cis hexadec 7 enoyl CoA <=> FADH2 + Trans cis hexadeca 2 7 dienoyl CoA in the cytosol. Acyl CoA dehydrogenase  cis hexadec 7 enoyl CoA, encoded by k141_141_61.
- 3-hydroxy-(5Z)-dodecenoyl-CoA <=> H2O + Trans cis tetradeca 2 5 dienoyl CoA in the cytosol. 3 hydroxyacyl CoA dehydratase  3 hydroxy  5Z  tetradecenyl CoA, encoded by k141_149_30 or k141_211_5.
- FAD + Cis tetradec 5 enoyl CoATetradecenoyl CoA n C141d5CoA <=> FADH2 + Trans cis tetradeca 2 5 dienoyl CoA in the cytosol. Acyl CoA dehydrogenase  cis tetradec 5 enoyl CoA, encoded by k141_141_61.
- S 3 hydroxy 6Z octadecenyl CoA <=> H2O + Trans cis octadeca 2 6 dienoyl CoA in the cytosol. 3 hydroxyacyl CoA dehydratase  3 hydroxy  6Z  octadecenyl CoA, encoded by k141_149_30 or k141_211_5.
- FAD + Petroselenic coenzyme A + 2 H+ <=> FADH2 + Trans cis octadeca 2 6 dienoyl CoA in the cytosol. Acyl CoA dehydrogenase  petroselenyl CoA, encoded by k141_141_61.
- S 3 hydroxy 4Z hexadecenyl CoA <=> H2O + Trans cis hexadeca 2 4 dienoyl CoA in the cytosol. 3 hydroxyacyl CoA dehydratase  3 hydroxy  4Z  hexadecenyl CoA, encoded by k141_149_30 or k141_211_5.
- FAD + Cis hexadec 4 enoyl CoA + H+ <=> FADH2 + Trans cis hexadeca 2 4 dienoyl CoA in the cytosol. Acyl CoA dehydrogenase  cis hexadec 4 enoyl CoA, encoded by k141_141_61.
- S 3 hydroxy 9Z 12Z octadecedienyl CoA <=> H2O + Trans cis cis octadeca 2 9 12 trienoyl CoA in the cytosol. 3 hydroxyacyl CoA dehydratase  3 hydroxy  9Z 12Z  octadec dienyl CoA, encoded by k141_149_30 or k141_211_5.
- FAD + Linoleic coenzyme A <=> FADH2 + Trans cis cis octadeca 2 9 12 trienoyl CoA + 2 H+ in the cytosol. Acyl CoA dehydrogenase  linoleic coenzyme A, encoded by k141_141_61.
- 3-hydroxy-(7Z,10Z)-hexadecadienoyl-CoA <=> H2O + Trans cis cis hexadeca 2 7 10 trienoyl CoA in the cytosol. 3 hydroxyacyl CoA dehydratase  3 hydroxy  7Z 10Z  hexadec dienyl CoA, encoded by k141_149_30 or k141_211_5.
- FAD + Cis cis hexadec 7 10 dienoyl CoA <=> FADH2 + Trans cis cis hexadeca 2 7 10 trienoyl CoA in the cytosol. Acyl CoA dehydrogenase  cis cis hexadec 7 10 dienoyl CoA, encoded by k141_141_61.
- S 3 hydroxy 5Z 8Z tetradecedienyl CoA <=> H2O + Trans cis cis tetradec 2 5 8 trienoyl CoA in the cytosol. 3 hydroxyacyl CoA dehydratase  3 hydroxy  5Z 8Z  tetradec dienyl CoA, encoded by k141_149_30 or k141_211_5.
- FAD + Cis cis tetradec 5 8 dienoyl CoA <=> FADH2 + Trans cis cis tetradec 2 5 8 trienoyl CoA in the cytosol. Acyl CoA dehydrogenase  cis cis tetradec 5 8 dienoyl CoA, encoded by k141_141_61.
- S 3 hydroxy 6Z dodedecenyl CoA <=> Trans cis dodedec 2 6 dienoyl CoA + H2O in the cytosol. 3 hydroxyacyl CoA dehydratase  3 hydroxy  6Z  dodedecenyl CoA, encoded by k141_149_30 or k141_211_5.
- 3 Hydroxy 4Z decenoyl CoA <=> 2 trans 4 cis decadienoyl CoA + H2O in the cytosol. 3 hydroxyacyl CoA dehydratase  3 hydroxy  4Z  decenyl CoA, encoded by k141_149_30 or k141_211_5.
- 2 trans 4 cis decadienoyl CoA + H+ + NADPH => Trans-Dec-2-enoyl-CoA + NADP+ in the cytosol. 2 4 dienoyl CoA reductase, encoded by k141_200_62.
- 4 cis decenoyl CoA + FAD + 2 H+ <=> 2 trans 4 cis decadienoyl CoA + FADH2 in the cytosol. Acyl CoA dehydrogenase  4 cis decenoyl CoA, encoded by k141_141_61.
- ATP + CoA + Tetradecenoate (n-C14:1) => AMP + Diphosphate + Tetradecenoyl-CoA (n-C14:1CoA) in the cytosol. Fatty acid  CoA ligase  tetradecenoate (EC 6.2.1.3), encoded by k141_13_17 or k141_143_25 or k141_45_87 or k141_63_158. MetaNetX MNXR99148.
- ATP [cytosol] + CoA [cytosol] + H+ [periplasm] + Vaccenic acid [periplasm] => AMP [cytosol] + H+ [cytosol] + Diphosphate [cytosol] + Vaccenyl coenzyme A [cytosol]. Fatty acid CoA ligase  octadecenoate transport via vectoral Co A coupling, encoded by k141_108_30 or k141_63_158.
- H2O + Vaccenyl coenzyme A => CoA + H+ + Vaccenic acid in the cytosol. Palmitoyl Coenzyme A Hydrolase, encoded by k141_44_79.
- ATP [cytosol] + CoA [cytosol] + H+ [periplasm] + Petroselaidic acid [periplasm] => AMP [cytosol] + H+ [cytosol] + Diphosphate [cytosol] + Petroselenic coenzyme A [cytosol]. Fatty acid CoA ligase  petroselenic acid transport via vectoral Co A coupling, encoded by k141_108_30 or k141_63_158.
- ATP [cytosol] + CoA [cytosol] + H+ [periplasm] + Linoleic acid (all cis C18:2) n-6 [periplasm] => AMP [cytosol] + H+ [cytosol] + Linoleic coenzyme A [cytosol] + Diphosphate [cytosol]. Fatty acid CoA ligase  linoleic acid transport via vectoral Co A coupling, encoded by k141_108_30 or k141_63_158.
- H2O + Linoleic coenzyme A => CoA + H+ + Linoleic acid (all cis C18:2) n-6 in the cytosol. Linoleoyl-CoA hydrolase (18:2(9Z,12Z)) (EC 3.1.2.2), encoded by k141_44_79. Rhea 40143, 40144; KEGG R08177; MetaNetX MNXR99136.
- ATP + CoA + Hexanoate (n-C6:0) => AMP + Hexanoyl-CoA (n-C6:0CoA) + Diphosphate in the cytosol. Fatty acid  CoA ligase  hexanoate, encoded by k141_63_158.
- ATP [cytosol] + CoA [cytosol] + H+ [periplasm] + Heptanoate [periplasm] => AMP [cytosol] + H+ [cytosol] + Heptanoyl-COA [cytosol] + Diphosphate [cytosol]. Fatty acid  CoA ligase  heptanoate transport via vectoral Co A coupling, encoded by k141_108_30 or k141_63_158.
- FAD + Heptanoyl-COA + 2 H+ <=> FADH2 + Hep 2 enoyl CoA in the cytosol. Acyl CoA dehydrogenase  heptanoyl CoA, encoded by k141_141_61.
- H2O + Hep 2 enoyl CoA <=> 3 Hydroxyheptanoyl CoA in the cytosol. 3 hydroxyacyl CoA dehydratase  3 hydroxyheptanoyl CoA, encoded by k141_149_30 or k141_211_5.
- 3 Hydroxyheptanoyl CoA + NAD+ => 3 oxoheptanoyl CoA + H+ + NADH in the cytosol. 3 hydroxyacyl CoA dehydrogenase   3 oxoheptaryl CoA, encoded by k141_133_39 or k141_149_30.
- 3 oxoheptanoyl CoA + CoA => Acetyl-CoA + Pentanoyl-CoA in the cytosol. Acetyl CoA C acyltransferase  3 oxoheptaryl CoA, encoded by k141_149_29 or k141_97_51.
- H2O + Pentanoyl-CoA => CoA + H+ + Pentanoate in the cytosol. Fatty acid CoA thioesterase  pentanoate, encoded by k141_44_79.
- ATP + CoA + Pentanoate => AMP + Diphosphate + Pentanoyl-CoA in the cytosol. Fatty acid  CoA ligase  pentanoate, encoded by k141_63_158.
- H2O + Heptanoyl-COA => CoA + H+ + Heptanoate in the cytosol. Fatty acid CoA thioesterase  heptanoate, encoded by k141_44_79.
- ATP + CoA + Heptanoate => AMP + Heptanoyl-COA + Diphosphate in the cytosol. Acyl-CoA synthetase (7:0), encoded by k141_63_158.
- ATP [cytosol] + CoA [cytosol] + H+ [periplasm] + Nonanoate [periplasm] => AMP [cytosol] + H+ [cytosol] + Nonanoyl CoA [cytosol] + Diphosphate [cytosol]. Fatty acid  CoA ligase  nonanoic acid transport via vectoral Co A coupling, encoded by k141_108_30 or k141_63_158.
- FAD + Nonanoyl CoA <=> FADH2 + Nona 2 enoyl CoA + 2 H+ in the cytosol. Acyl CoA dehydrogenase  nonanoyl CoA, encoded by k141_141_61.
- H2O + Nona 2 enoyl CoA <=> 3 Hydroxynonanoyl CoA in the cytosol. 3 hydroxyacyl CoA dehydratase  3 hydroxynonanoyl CoA, encoded by k141_149_30 or k141_211_5.
- 3 Hydroxynonanoyl CoA + NAD+ => 3 Oxononanoyl CoA + H+ + NADH in the cytosol. 3 hydroxyacyl CoA dehydrogenase  3 oxononaryl CoA, encoded by k141_133_39 or k141_149_30.
- 3 Oxononanoyl CoA + CoA => Acetyl-CoA + Heptanoyl-COA in the cytosol. Acetyl CoA C acyltransferase  3 oxononaryl CoA, encoded by k141_149_29 or k141_97_51.
- H2O + Nonanoyl CoA => CoA + H+ + Nonanoate in the cytosol. Fatty acid CoA thioesterase  nonanoate, encoded by k141_44_79.
- ATP + CoA + Nonanoate => AMP + Nonanoyl CoA + Diphosphate in the cytosol. Fatty acid  CoA ligase  nonanoic acid, encoded by k141_63_158.
- ATP [cytosol] + CoA [cytosol] + H+ [periplasm] + 10 Phenyldecanoic acid [periplasm] => AMP [cytosol] + H+ [cytosol] + Phenyl Decanoyl CoA Phe C100CoA [cytosol] + Diphosphate [cytosol]. Fatty acid  CoA ligase  Phenyl decanoate transport via vectoral Co A coupling, encoded by k141_108_30 or k141_63_158.
- FAD + Phenyl Decanoyl CoA Phe C100CoA + 2 H+ <=> FADH2 + Phenyl deca 2 enoyl CoA in the cytosol. Acyl CoA dehydrogenase  Phenyldecanoyl CoA, encoded by k141_141_61.
- H2O + Phenyl deca 2 enoyl CoA <=> 3 Hydroxyphenyldecanoyl CoA in the cytosol. 3 hydroxyacyl CoA dehydratase  3 hydroxyphenyldecanoyl CoA, encoded by k141_149_30 or k141_211_5.
- 3 Hydroxyphenyldecanoyl CoA + NAD+ => 3 Oxophenyldecanoyl CoA + H+ + NADH in the cytosol. 3 hydroxyacyl CoA dehydrogenase  3 oxophenydecanoyl CoA, encoded by k141_149_30.
- 3 Oxophenyldecanoyl CoA + CoA => Acetyl-CoA + Phenyl Octanoyl CoA Phe C80CoA in the cytosol. Acetyl CoA C acyltransferase  3 oxophenyldecanoyl CoA, encoded by k141_149_29.
- FAD + Phenyl Octanoyl CoA Phe C80CoA + 2 H+ <=> FADH2 + Phenyl octa 2 enoyl CoA in the cytosol. Acyl CoA dehydrogenase  Phenyloctanoyl CoA, encoded by k141_141_61.
- H2O + Phenyl octa 2 enoyl CoA <=> 3 Hydroxyphenyloctanoyl CoA in the cytosol. 3 hydroxyacyl CoA dehydratase  3 hydroxyphenyloctanoyl CoA, encoded by k141_149_30 or k141_211_5.
- 3 Hydroxyphenyloctanoyl CoA + NAD+ => 3 Oxophenyloctanoyl CoA + H+ + NADH in the cytosol. 3 hydroxyacyl CoA dehydrogenase  3 oxophenyoctanoyl CoA, encoded by k141_149_30.
- 3 Oxophenyloctanoyl CoA + CoA => Acetyl-CoA + Phenyl Hexanoyl CoA Phe C160CoA in the cytosol. Acetyl CoA C acyltransferase  3 oxophenyloctanoyl CoA, encoded by k141_149_29.
- FAD + Phenyl Hexanoyl CoA Phe C160CoA + 2 H+ <=> FADH2 + Phenyl hexa 2 enoyl CoA in the cytosol. Acyl CoA dehydrogenase  Phenylhexanoyl CoA, encoded by k141_141_61.
- H2O + Phenyl hexa 2 enoyl CoA <=> 3 Hydroxyphenylhexanoyl CoA in the cytosol. 3 hydroxyacyl CoA dehydratase  3 hydroxyphenylhexanoyl CoA, encoded by k141_149_30 or k141_211_5.
- 3 Hydroxyphenylhexanoyl CoA + NAD+ => 3 Oxophenylhexanoyl CoA + H+ + NADH in the cytosol. 3 hydroxyacyl CoA dehydrogenase  3 oxophenyhexanoyl CoA, encoded by k141_149_30.
- 3 Oxophenylhexanoyl CoA + CoA => Acetyl-CoA + 4 Phenyl butyryl CoA Phe C4CoA in the cytosol. Acetyl CoA C acyltransferase  3 oxophenylhexanoyl CoA, encoded by k141_149_29.
- FAD + 4 Phenyl butyryl CoA Phe C4CoA + 2 H+ <=> FADH2 + 4 Phenyl but 2 enoyl CoA in the cytosol. Acyl CoA dehydrogenase  Phenylbutyryl CoA, encoded by k141_141_61.
- H2O + 4 Phenyl but 2 enoyl CoA <=> 3 Hydroxyphenylbutanoyl CoA in the cytosol. 3 hydroxyacyl CoA dehydratase  3 hydroxyphenylbutyryl CoA, encoded by k141_149_30 or k141_211_5.
- 3 Hydroxyphenylbutanoyl CoA + NAD+ => 3 Oxophenylbutanoyl CoA + H+ + NADH in the cytosol. 3 hydroxyacyl CoA dehydrogenase  3 oxophenybutyryl CoA, encoded by k141_149_30.
- 3 Oxophenylbutanoyl CoA + CoA => Acetyl-CoA + Phenylacetyl-CoA in the cytosol. Acetyl CoA C acyltransferase  3 oxophenylbutyryl CoA, encoded by k141_149_29.
- ATP [cytosol] + CoA [cytosol] + H+ [periplasm] + 5 phenylvaleric acid [periplasm] => AMP [cytosol] + H+ [cytosol] + Diphosphate [cytosol] + Phenyl Pentanoyl CoA Phe C50CoA [cytosol]. Fatty acid  CoA ligase  Phenyl pentanoate transport via vectoral Co A coupling, encoded by k141_108_30 or k141_63_158.
- FAD + Phenyl Pentanoyl CoA Phe C50CoA + 2 H+ <=> FADH2 + Phenyl pent 2 enoyl CoA in the cytosol. Acyl CoA dehydrogenase  Phenylpentanoyl CoA, encoded by k141_141_61.
- H2O + Phenyl pent 2 enoyl CoA <=> 3 Hydroxyphenylpentanoyl CoA in the cytosol. 3 hydroxyacyl CoA dehydratase  3 hydroxyphenylpentanoyl CoA, encoded by k141_149_30 or k141_211_5.
- 3 Hydroxyphenylpentanoyl CoA + NAD+ => 3 Oxophenylpentanoyl CoA + H+ + NADH in the cytosol. 3 hydroxyacyl CoA dehydrogenase  3 oxophenypentanoyl CoA, encoded by k141_149_30.
- 3 Oxophenylpentanoyl CoA + CoA => Acetyl-CoA + 3 Phenyl propionyl CoA Phe C30 CoA in the cytosol. Acetyl CoA C acyltransferase  3 oxophenylpentaoyl CoA, encoded by k141_149_29.
- FAD + 3 Phenyl propionyl CoA Phe C30 CoA + 2 H+ <=> Cinnamoyl CoA + FADH2 in the cytosol. Acyl CoA dehydrogenase  Phenylpropionyl CoA, encoded by k141_141_61.
- Cinnamoyl CoA + H2O => Trans-Cinnamate + CoA + H+ in the cytosol. Cinnamoyl CoA Hydrolase, no gene assigned.
- ATP [cytosol] + CoA [cytosol] + H+ [periplasm] + 6 Phenylhexanoic acid [periplasm] => AMP [cytosol] + H+ [cytosol] + Phenyl Hexanoyl CoA Phe C160CoA [cytosol] + Diphosphate [cytosol]. Fatty acid  CoA ligase  Phenyl hexanoate transport via vectoral Co A coupling, encoded by k141_108_30 or k141_63_158.
- ATP [cytosol] + CoA [cytosol] + H+ [periplasm] + 7 Phenylheptanoic acid [periplasm] => AMP [cytosol] + H+ [cytosol] + Phenyl Heptanoyl CoA Phe C70CoA [cytosol] + Diphosphate [cytosol]. Fatty acid  CoA ligase  Phenyl heptanoate transport via vectoral Co A coupling, encoded by k141_108_30 or k141_63_158.
- FAD + Phenyl Heptanoyl CoA Phe C70CoA + 2 H+ <=> FADH2 + Phenyl hepta 2 enoyl CoA in the cytosol. Acyl CoA dehydrogenase  Phenylheptanoyl CoA, encoded by k141_141_61.
- H2O + Phenyl hepta 2 enoyl CoA <=> 3 Hydroxyphenylheptanoyl CoA in the cytosol. 3 hydroxyacyl CoA dehydratase  3 hydroxyphenylheptanoyl CoA, encoded by k141_149_30 or k141_211_5.
- 3 Hydroxyphenylheptanoyl CoA + NAD+ => 3 Oxophenylheptanoyl CoA + H+ + NADH in the cytosol. 3 hydroxyacyl CoA dehydrogenase  3 oxophenyheptanoyl CoA, encoded by k141_149_30.
- 3 Oxophenylheptanoyl CoA + CoA => Acetyl-CoA + Phenyl Pentanoyl CoA Phe C50CoA in the cytosol. Acetyl CoA C acyltransferase  3 oxophenylheptanoyl CoA, encoded by k141_149_29.
- ATP [cytosol] + CoA [cytosol] + H+ [periplasm] + 8 Phenyloctanoic acid [periplasm] => AMP [cytosol] + H+ [cytosol] + Phenyl Octanoyl CoA Phe C80CoA [cytosol] + Diphosphate [cytosol]. Fatty acid  CoA ligase  Phenyl octanoate transport via vectoral Co A coupling, encoded by k141_108_30 or k141_63_158.
- ATP [cytosol] + CoA [cytosol] + H+ [periplasm] + 9 Phenylnonanoic acid [periplasm] => AMP [cytosol] + H+ [cytosol] + Phenyl nonanoyl CoA Phe C90CoA [cytosol] + Diphosphate [cytosol]. Fatty acid  CoA ligase  Phenyl nonanoate transport via vectoral Co A coupling, encoded by k141_108_30 or k141_63_158.
- FAD + Phenyl nonanoyl CoA Phe C90CoA + 2 H+ <=> FADH2 + Phenyl nona 2 enoyl CoA in the cytosol. Acyl CoA dehydrogenase  Phenylnonanoyl CoA, encoded by k141_141_61.
- H2O + Phenyl nona 2 enoyl CoA <=> 3 Hydroxyphenylnonanoyl CoA in the cytosol. 3 hydroxyacyl CoA dehydratase  3 hydroxyphenylnonanoyl CoA, encoded by k141_149_30 or k141_211_5.
- 3 Hydroxyphenylnonanoyl CoA + NAD+ => 3 Oxophenylnonanoyl CoA + H+ + NADH in the cytosol. 3 hydroxyacyl CoA dehydrogenase  3 oxophenynonanoyl CoA, encoded by k141_149_30.
- 3 Oxophenylnonanoyl CoA + CoA => Acetyl-CoA + Phenyl Heptanoyl CoA Phe C70CoA in the cytosol. Acetyl CoA C acyltransferase  3 oxophenylnonanoyl CoA, encoded by k141_149_29.
- 6 acetylthiohexanoic acid [periplasm] + ATP [cytosol] + CoA [cytosol] + H+ [periplasm] => 6 Acetylthiohexanoyl CoA [cytosol] + AMP [cytosol] + H+ [cytosol] + Diphosphate [cytosol]. Fatty acid  CoA ligase  6 acetylthiohexanoate transport via vectoral Co A coupling, encoded by k141_108_30 or k141_63_158.
- 6 Acetylthiohexanoyl CoA + FAD + 2 H+ <=> 6 acetylthiohex 2 enoyl CoA + FADH2 in the cytosol. Acyl CoA dehydrogenase  6 acetylthiohexanoyl CoA, encoded by k141_141_61.
- 6 acetylthiohex 2 enoyl CoA + H2O <=> 3 Hydroxy 6 acetylthiohexanoyl CoA in the cytosol. 3 hydroxyacyl CoA dehydratase  3 hydroxy 6 acetylthiohexanoyl CoA, encoded by k141_149_30 or k141_211_5.
- 3 Hydroxy 6 acetylthiohexanoyl CoA + NAD+ => 3 Oxo 6 acetylthiohexanoyl CoA + H+ + NADH in the cytosol. 3 hydroxyacyl CoA dehydrogenase  3 oxo 6acetylthiohexanoyl CoA, encoded by k141_133_39 or k141_149_30.
- 3 Oxo 6 acetylthiohexanoyl CoA + CoA => 4 Acetylthiobutanoyl CoA + Acetyl-CoA in the cytosol. Acetyl CoA C acyltransferase  3 oxo 6 acetylthiohexanoyl CoA, encoded by k141_149_29 or k141_97_51.
- 4 Acetylthiobutanoyl CoA + FAD + 2 H+ <=> 4 acetylthiobut 2 enoyl CoA + FADH2 in the cytosol. Acyl CoA dehydrogenase  4 acetylthiobutanoyl CoA, encoded by k141_141_61.
- 4 acetylthiobut 2 enoyl CoA + H2O <=> 3 Hydroxy 4 acetylthiobutanyl CoA in the cytosol. 3 hydroxyacyl CoA dehydratase  3 hydroxy 4 acetylthiobutanoyl CoA, encoded by k141_149_30 or k141_211_5.
- 3 hydroxy 11Z octadecenyl CoA + NAD+ => 3 oxo 11Z octadecenyl CoA + H+ + NADH in the cytosol. 3 hydroxyacyl CoA dehydrogenase  3 oxo  11Z  octadecenyl CoA, encoded by k141_133_39 or k141_149_30.
- 3 oxo 11Z octadecenyl CoA + CoA => Acetyl-CoA + Hexadecenoyl-CoA (n-C16:1CoA) in the cytosol. Acetyl CoA C acyltransferase  cis hexadec 9 enoyl CoA, encoded by k141_149_29 or k141_97_51.
- S 3 hydroxy 9Z hexadecenyl CoA + NAD+ => 3 oxo 9Z hexadecenyl CoA + H+ + NADH in the cytosol. 3 hydroxyacyl CoA dehydrogenase  3 oxo  9Z  hexadecenyl CoA, encoded by k141_133_39 or k141_149_30.
- 3 oxo 9Z hexadecenyl CoA + CoA => Acetyl-CoA + Tetradecenoyl-CoA (n-C14:1CoA) in the cytosol. Acetyl CoA C acyltransferase  cis tetradec 7 enoyl CoA, encoded by k141_149_29 or k141_97_51.
- S 3 hydroxy 7Z tetradecenyl CoA + NAD+ => 3 oxo 7Z tetradecenyl CoA + H+ + NADH in the cytosol. 3 hydroxyacyl CoA dehydrogenase  3 oxo  7Z  tetradecenyl CoA, encoded by k141_133_39 or k141_149_30.
- 3 oxo 7Z tetradecenyl CoA + CoA => Acetyl-CoA + Cis dodedec 5 enoyl CoA in the cytosol. Acetyl CoA C acyltransferase  cis dodedec 5 enoyl CoA  C121d5, encoded by k141_149_29 or k141_97_51.
- S 3 hydroxy 5Z dodedecenyl CoA + NAD+ => 3 oxo 5Z dodedecenyl CoA + H+ + NADH in the cytosol. 3 hydroxyacyl CoA dehydrogenase  3 oxo  5Z  dodedecenyl CoA, encoded by k141_133_39 or k141_149_30.
- 3 oxo 5Z dodedecenyl CoA + CoA => Acetyl-CoA + 1-decanoyl-CoA in the cytosol. Acetyl CoA C acyltransferase  cis dec 3 enoyl CoA  C101d3, encoded by k141_149_29 or k141_97_51.
- 1-decanoyl-CoA => Trans-Dec-2-enoyl-CoA + H+ in the cytosol. Decenyl coa cis trans isomerization  cis dec 3 enoyl CoA, encoded by k141_149_30.
- S 3 hydroxy 9Z octadecenyl CoA + NAD+ => 3 oxo 9Z octadecenyl CoA + H+ + NADH in the cytosol. 3 hydroxyacyl CoA dehydrogenase  3 oxo  9Z  octadecenyl CoA, encoded by k141_133_39 or k141_149_30.
- 3 oxo 9Z octadecenyl CoA + CoA => Acetyl-CoA + Cis hexadec 7 enoyl CoA in the cytosol. Acetyl CoA C acyltransferase  cis hexadec 7 enoyl CoA, encoded by k141_149_29 or k141_97_51.
- S 3 hydroxy 7Z hexadecenyl CoA + NAD+ => 3 oxo 7Z hexadecenyl CoA + H+ + NADH in the cytosol. 3 hydroxyacyl CoA dehydrogenase  3 oxo  7Z  hexadecenyl CoA, encoded by k141_133_39 or k141_149_30.
- 3 oxo 7Z hexadecenyl CoA + CoA => Acetyl-CoA + Cis tetradec 5 enoyl CoATetradecenoyl CoA n C141d5CoA in the cytosol. Acetyl CoA C acyltransferase  cis tetradec 5 enoyl CoA, encoded by k141_149_29 or k141_97_51.
- 3-hydroxy-(5Z)-dodecenoyl-CoA + NAD+ => 3 oxo 5Z tetradecenyl CoA + H+ + NADH in the cytosol. 3 hydroxyacyl CoA dehydrogenase  3 oxo  5Z  tetradecenyl CoA, encoded by k141_133_39 or k141_149_30.
- 3 oxo 5Z tetradecenyl CoA + CoA => Acetyl-CoA + Cis dodedec 3 enoyl CoAdodedecenoyl CoA n C121d3CoA in the cytosol. Acetyl CoA C acyltransferase  cis dodedec 3 enoyl CoA  C121d3, encoded by k141_149_29 or k141_97_51.
- Cis dodedec 3 enoyl CoAdodedecenoyl CoA n C121d3CoA => Trans-Dodec-2-enoyl-CoA in the cytosol. Dodecenyl coa cis trans isomerization  cis dodec 3 enoyl CoA, encoded by k141_149_30.
- S 3 hydroxy 6Z octadecenyl CoA + NAD+ => 3 oxo 6Z octadecenyl CoA + H+ + NADH in the cytosol. 3 hydroxyacyl CoA dehydrogenase  3 oxo  6Z  octadecenyl CoA, encoded by k141_133_39 or k141_149_30.
- 3 oxo 6Z octadecenyl CoA + CoA => Acetyl-CoA + Cis hexadec 4 enoyl CoA in the cytosol. Acetyl CoA C acyltransferase  cis hexadec 4 enoyl CoA, encoded by k141_149_29 or k141_97_51.
- S 3 hydroxy 4Z hexadecenyl CoA + NAD+ => 3 oxo 4Z hexadecenyl CoA + H+ + NADH in the cytosol. 3 hydroxyacyl CoA dehydrogenase  3 oxo  4Z  hexadecenyl CoA, encoded by k141_133_39 or k141_149_30.
- 3 oxo 4Z hexadecenyl CoA + CoA => Acetyl-CoA + Cis tetradec 2 enoyl CoATetradecenoyl CoA n C141 2Z CoA in the cytosol. Acetyl CoA C acyltransferase  cis tetradec 2 enoyl CoA, encoded by k141_149_29 or k141_97_51.
- Cis tetradec 2 enoyl CoATetradecenoyl CoA n C141 2Z CoA <=> Trans-Tetradec-2-enoyl-CoA in the cytosol. Cis trans enoyl CoA isomerase  cis tetradec 2 enoyl CoA, no gene assigned.
- S 3 hydroxy 9Z 12Z octadecedienyl CoA + NAD+ => 3 oxo 9Z 12Z octadec dienyl CoA + H+ + NADH in the cytosol. 3 hydroxyacyl CoA dehydrogenase  3 oxo  9Z 12Z  octadec dienyl CoA, encoded by k141_133_39 or k141_149_30.
- 3 oxo 9Z 12Z octadec dienyl CoA + CoA => Acetyl-CoA + Cis cis hexadec 7 10 dienoyl CoA in the cytosol. Acetyl CoA C acyltransferase  cis cis hexadec 7 10 dienoyl CoA, encoded by k141_149_29 or k141_97_51.
- 3-hydroxy-(7Z,10Z)-hexadecadienoyl-CoA + NAD+ => 3-oxo-(7Z,10Z)-hexadecadienoyl-CoA + H+ + NADH in the cytosol. 3 hydroxyacyl CoA dehydrogenase  3 oxo  7Z 10Z  hexadec dienyl CoA, encoded by k141_133_39 or k141_149_30.
- 3-oxo-(7Z,10Z)-hexadecadienoyl-CoA + CoA => Acetyl-CoA + Cis cis tetradec 5 8 dienoyl CoA in the cytosol. Acetyl CoA C acyltransferase  cis cis tetradec 5 8 dienoyl CoA, encoded by k141_149_29 or k141_97_51.
- S 3 hydroxy 5Z 8Z tetradecedienyl CoA + NAD+ => 3 oxo 5Z 8Z tetradec dienyl CoA + H+ + NADH in the cytosol. 3 hydroxyacyl CoA dehydrogenase  3 oxo  5Z 8Z  tetradec dienyl CoA, encoded by k141_133_39 or k141_149_30.
- 3 oxo 5Z 8Z tetradec dienyl CoA + CoA => Acetyl-CoA + Cis cis dodedec 3 6 dienoyl CoA in the cytosol. Acetyl CoA C acyltransferase  cis cis dodedec 3 6 dienoyl CoA, encoded by k141_149_29 or k141_97_51.
- Cis cis dodedec 3 6 dienoyl CoA => Trans cis dodedec 2 6 dienoyl CoA in the cytosol. Cis trans isomerization  cis trans isomerization  3Z 6Z dodec dienoyl CoA, encoded by k141_149_30.
- S 3 hydroxy 6Z dodedecenyl CoA + NAD+ => 3 oxo 6Z dodedecenyl CoA + H+ + NADH in the cytosol. 3 hydroxyacyl CoA dehydrogenase  3 oxo  6Z  dodedecenyl CoA, encoded by k141_133_39 or k141_149_30.
- 3 oxo 6Z dodedecenyl CoA + CoA => Acetyl-CoA + 4 cis decenoyl CoA in the cytosol. Acetyl CoA C acyltransferase  4 cis decenoyl CoA, encoded by k141_149_29 or k141_97_51.
- 3 Hydroxy 4Z decenoyl CoA + NAD+ => 3 oxo 4Z decenoyl CoA + H+ + NADH in the cytosol. 3 hydroxyacyl CoA dehydrogenase  3 oxo  4Z  decenyl CoA, encoded by k141_133_39 or k141_149_30.

Genes: k141_149_30, k141_200_62, k141_141_61, k141_211_5, k141_44_79, k141_13_17, k141_143_25, k141_45_87, k141_63_158, k141_108_30, k141_211_1, k141_211_3, k141_45_71, k141_13_20, k141_32_9, k141_59_117, k141_133_39, k141_149_29, k141_97_51